Pathway: Nitrogen cycle - Pseudomonas aeruginosa PAO1
KEGG pathway pae01310
Organism: Pseudomonas aeruginosa PAO1 (Prokaryotes > Bacteria > other Gammaproteobacteria > Pseudomonas)
The steps and any description are KEGG's general ones. This genome's genes are matched to them by orthology.
Class: Pathway map

This map is essentially the same as map00910 Nitrogen metabolism, but an emphasis here is how chemical compounds are transformed as a biogeochemical cycle and how different microorganisms are involved in specific transformation processes represented by KEGG module M numbers. They include: nitrogen fixation of converting atmospheric nitrogen to ammonia by diazotrophs, such as Rhizobium and Klebsiella, nitrification or oxidation of ammonia to nitrite and nitrate by denitrifying bacteria, such as Nitrosospira, denitrification or reduction of nitrate ultimately to molecular nitrogen by denitrifying bacteria, such as Pseudomonas, dissimilatory nitrate reduction from nitrate to ammonia by many bacteria including Enterobacteria, and annamox or anaerobic ammonium oxidation for conversion of nitrite and ammonium ion directly to molecular nitrogen by certain Planctomycetota. In the nitrogen cycle, eukaryotes are involved only in the energy-consuming assimilatory nitrate reduction. More details of organism groups responsible for each transformation step can be viewed from Taxonomy mapping.

[Denitrification, nitrate => nitrogen (module M00529, complete in this genome)]
1) Nitrate => Nitrite. Nitrite + Acceptor + H2O <=> Nitrate + Reduced acceptor (R00798, EC 1.7.99.-). Catalysed by nitrate reductase / nitrite oxidoreductase, alpha subunit: narG (PA3875); nitrate reductase / nitrite oxidoreductase, beta subunit: narH (PA3874); assimilatory nitrate reductase catalytic subunit: PA1779; nitrate reductase gamma subunit: narI (PA3872); nitrate reductase (cytochrome): napA (PA1174); nitrate reductase (cytochrome), electron transfer subunit: napB (PA1173).
- Alternative to step 1: Nitrate => Nitrite. 2 Ferrocytochrome + Nitrate <=> 2 Ferricytochrome + Nitrite + H2O (R03071, EC 1.9.6.1). Catalysed by nitrate reductase (cytochrome): napA.
2) Nitrite => Nitric oxide. Nitric oxide + H2O + Ferricytochrome c <=> Nitrite + Ferrocytochrome c + H+ (R00783, EC 1.7.2.1). Catalysed by nitrite reductase (NO-forming) / hydroxylamine reductase: nirS (PA0519). Alternatively: Nitric oxide + H2O + Oxidized azurin <=> Nitrite + Reduced azurin + H+ (R00785, EC 1.7.2.1). Catalysed by nitrite reductase (NO-forming) / hydroxylamine reductase: nirS.
3) Nitric oxide => Nitrous oxide. 2 Nitric oxide + 2 Ferrocytochrome c + 2 H+ <=> Nitrous oxide + 2 Ferricytochrome c + H2O (R00294, EC 1.7.2.5). Catalysed by nitric oxide reductase subunit C: norC (PA0523); nitric oxide reductase subunit B: norB (PA0524).
4) Nitrous oxide => Nitrogen. Nitrogen + 2 Ferricytochrome c + H2O <=> Nitrous oxide + 2 Ferrocytochrome c + 2 H+ (R02804, EC 1.7.2.4). Catalysed by nitrous-oxide reductase: nosZ (PA3392).

[Dissimilatory nitrate reduction, nitrate => ammonia (module M00530, complete in this genome)]
1) Nitrate => Nitrite. Reaction R00798 (narG, narH, PA1779, narI, napA, napB), as in step 1 of module M00529. Alternatively: Nitrate + Hydroquinone <=> Nitrite + Quinone + H2O (R09497, EC 1.7.5.1). Catalysed by nitrate reductase / nitrite oxidoreductase, alpha subunit: narG; nitrate reductase / nitrite oxidoreductase, beta subunit: narH; nitrate reductase gamma subunit: narI. Alternatively: Reaction R03071 (napA), as in the alternative to step 1 of module M00529.
2) Nitrite => Ammonia. Ammonia + 3 NAD+ + 2 H2O <=> Nitrite + 3 NADH + 3 H+ (R00787, EC 1.7.1.15, 1.7.1.4). Catalysed by nitrite reductase (NADH) large subunit: nirB (PA1781); nitrite reductase (NADH) small subunit: nirD (PA1780).

[Modules complete in this genome]
- Denitrification, nitrate => nitrogen (M00529)
- Assimilatory nitrate reduction, nitrate => ammonia (M00531)
- Dissimilatory nitrate reduction, nitrate => ammonia (M00530)
